Pathway: Peptidoglycan biosynthesis - Cupriavidus necator H16
KEGG pathway reh00550
Organism: Cupriavidus necator H16 (Prokaryotes > Bacteria > Betaproteobacteria > Cupriavidus)
Projected from a reference pathway through KEGG orthologs, so not all of it need apply to this organism.
Class: Metabolism > Glycan biosynthesis and metabolism

[Reactions]
- UDP-N-acetyl-alpha-D-glucosamine => UDP-N-acetyl-3-(1-carboxyvinyl)-D-glucosamine. Phosphoenolpyruvate + UDP-N-acetyl-alpha-D-glucosamine <=> UDP-N-acetyl-3-(1-carboxyvinyl)-D-glucosamine + Orthophosphate (R00660, EC 2.5.1.7). Catalysed by UDP-N-acetylglucosamine 1-carboxyvinyltransferase: murA (H16_A3418).
- UDP-N-acetyl-3-(1-carboxyvinyl)-D-glucosamine => UDP-N-acetylmuramate. UDP-N-acetylmuramate + NAD+ <=> UDP-N-acetyl-3-(1-carboxyvinyl)-D-glucosamine + NADH + H+ (R03191, EC 1.3.1.98). Catalysed by UDP-N-acetylmuramate dehydrogenase: murB (H16_A3061).
- UDP-N-acetylmuramate => UDP-N-acetylmuramoyl-L-alanine. ATP + UDP-N-acetylmuramate + L-Alanine <=> ADP + Orthophosphate + UDP-N-acetylmuramoyl-L-alanine (R03193, EC 6.3.2.8). Catalysed by UDP-N-acetylmuramate--alanine ligase: murC2 (H16_A3272).
- UDP-N-acetylmuramoyl-L-alanine => UDP-N-acetylmuramoyl-L-alanyl-D-glutamate. ATP + UDP-N-acetylmuramoyl-L-alanine + D-Glutamate <=> ADP + Orthophosphate + UDP-N-acetylmuramoyl-L-alanyl-D-glutamate (R02783, EC 6.3.2.9). Catalysed by UDP-N-acetylmuramoylalanine--D-glutamate ligase: murD (H16_A3275).
- UDP-N-acetylmuramoyl-L-alanyl-gamma-D-glutamyl-L-lysine + D-Alanyl-D-alanine => UDPMurNAc(oyl-L-Ala-D-gamma-Glu-L-Lys-D-Ala-D-Ala). ATP + UDP-N-acetylmuramoyl-L-alanyl-gamma-D-glutamyl-L-lysine + D-Alanyl-D-alanine <=> ADP + Orthophosphate + UDPMurNAc(oyl-L-Ala-D-gamma-Glu-L-Lys-D-Ala-D-Ala) (R04573, EC 6.3.2.10). Catalysed by UDP-N-acetylmuramoyl-tripeptide--D-alanyl-D-alanine ligase: murF (H16_A3277).
- UDPMurNAc(oyl-L-Ala-D-gamma-Glu-L-Lys-D-Ala-D-Ala) + di-trans,poly-cis-Undecaprenyl phosphate => MurAc(oyl-L-Ala-D-gamma-Glu-L-Lys-D-Ala-D-Ala)-diphospho-undecaprenol. UDPMurNAc(oyl-L-Ala-D-gamma-Glu-L-Lys-D-Ala-D-Ala) + di-trans,poly-cis-Undecaprenyl phosphate <=> UMP + MurAc(oyl-L-Ala-D-gamma-Glu-L-Lys-D-Ala-D-Ala)-diphospho-undecaprenol (R05629, EC 2.7.8.13). Catalysed by phospho-N-acetylmuramoyl-pentapeptide-transferase: mraY (H16_A3276).
- MurAc(oyl-L-Ala-D-gamma-Glu-L-Lys-D-Ala-D-Ala)-diphospho-undecaprenol => Undecaprenyl-diphospho-N-acetylmuramoyl-(N-acetylglucosamine)-L-alanyl-gamma-D-glutamyl-L-lysyl-D-alanyl-D-alanine. MurAc(oyl-L-Ala-D-gamma-Glu-L-Lys-D-Ala-D-Ala)-diphospho-undecaprenol + UDP-N-acetyl-alpha-D-glucosamine <=> Undecaprenyl-diphospho-N-acetylmuramoyl-(N-acetylglucosamine)-L-alanyl-gamma-D-glutamyl-L-lysyl-D-alanyl-D-alanine + UDP (R05662, EC 2.4.1.227). Catalysed by UDP-N-acetylglucosamine--N-acetylmuramyl-(pentapeptide) pyrophosphoryl-undecaprenol N-acetylglucosamine transferase: murG (H16_A3273).
- UDP-N-acetylmuramoyl-L-alanyl-D-glutamate => UDP-N-acetylmuramoyl-L-alanyl-gamma-D-glutamyl-meso-2,6-diaminopimelate. ATP + UDP-N-acetylmuramoyl-L-alanyl-D-glutamate + meso-2,6-Diaminoheptanedioate <=> ADP + Orthophosphate + UDP-N-acetylmuramoyl-L-alanyl-gamma-D-glutamyl-meso-2,6-diaminopimelate (R02788, EC 6.3.2.13). Catalysed by UDP-N-acetylmuramoyl-L-alanyl-D-glutamate--2,6-diaminopimelate ligase: murE (H16_A3278).
- UDP-N-acetylmuramoyl-L-alanyl-gamma-D-glutamyl-meso-2,6-diaminopimelate + D-Alanyl-D-alanine => UDP-N-acetylmuramoyl-L-alanyl-D-glutamyl-6-carboxy-L-lysyl-D-alanyl-D-alanine. ATP + UDP-N-acetylmuramoyl-L-alanyl-gamma-D-glutamyl-meso-2,6-diaminopimelate + D-Alanyl-D-alanine <=> ADP + Orthophosphate + UDP-N-acetylmuramoyl-L-alanyl-D-glutamyl-6-carboxy-L-lysyl-D-alanyl-D-alanine (R04617, EC 6.3.2.10). Catalysed by UDP-N-acetylmuramoyl-tripeptide--D-alanyl-D-alanine ligase: murF.
- UDP-N-acetylmuramoyl-L-alanyl-D-glutamyl-6-carboxy-L-lysyl-D-alanyl-D-alanine + di-trans,poly-cis-Undecaprenyl phosphate => Undecaprenyl-diphospho-N-acetylmuramoyl-L-alanyl-D-glutamyl-meso-2,6-diaminopimeloyl-D-alanyl-D-alanine. UDP-N-acetylmuramoyl-L-alanyl-D-glutamyl-6-carboxy-L-lysyl-D-alanyl-D-alanine + di-trans,poly-cis-Undecaprenyl phosphate <=> UMP + Undecaprenyl-diphospho-N-acetylmuramoyl-L-alanyl-D-glutamyl-meso-2,6-diaminopimeloyl-D-alanyl-D-alanine (R05630, EC 2.7.8.13). Catalysed by phospho-N-acetylmuramoyl-pentapeptide-transferase: mraY.
- Undecaprenyl-diphospho-N-acetylmuramoyl-L-alanyl-D-glutamyl-meso-2,6-diaminopimeloyl-D-alanyl-D-alanine => Undecaprenyl-diphospho-N-acetylmuramoyl-(N-acetylglucosamine)-L-alanyl-D-glutamyl-meso-2,6-diaminopimeloyl-D-alanyl-D-alanine. Undecaprenyl-diphospho-N-acetylmuramoyl-L-alanyl-D-glutamyl-meso-2,6-diaminopimeloyl-D-alanyl-D-alanine + UDP-N-acetyl-alpha-D-glucosamine <=> Undecaprenyl-diphospho-N-acetylmuramoyl-(N-acetylglucosamine)-L-alanyl-D-glutamyl-meso-2,6-diaminopimeloyl-D-alanyl-D-alanine + UDP (R05032, EC 2.4.1.227). Catalysed by UDP-N-acetylglucosamine--N-acetylmuramyl-(pentapeptide) pyrophosphoryl-undecaprenol N-acetylglucosamine transferase: murG.
- UDP-N-acetyl-3-(1-carboxyvinyl)-D-glucosamine => UDP-N-acetylmuramate. UDP-N-acetylmuramate + NADP+ <=> UDP-N-acetyl-3-(1-carboxyvinyl)-D-glucosamine + NADPH + H+ (R03192, EC 1.3.1.98). Catalysed by UDP-N-acetylmuramate dehydrogenase: murB.
- D-Alanine <=> D-Alanyl-D-alanine. ATP + 2 D-Alanine <=> ADP + Orthophosphate + D-Alanyl-D-alanine (R01150, EC 6.3.2.4). Catalysed by D-alanine-D-alanine ligase: ddlB (H16_A3271).
- trans,trans-Farnesyl diphosphate => di-trans,poly-cis-Undecaprenyl diphosphate. trans,trans-Farnesyl diphosphate + 8 Isopentenyl diphosphate <=> di-trans,poly-cis-Undecaprenyl diphosphate + 8 Diphosphate (R06447, EC 2.5.1.31). Catalysed by undecaprenyl diphosphate synthase: uppS (H16_A2051).
- di-trans,poly-cis-Undecaprenyl diphosphate => di-trans,poly-cis-Undecaprenyl phosphate. di-trans,poly-cis-Undecaprenyl diphosphate + H2O <=> di-trans,poly-cis-Undecaprenyl phosphate + Orthophosphate (R05627, EC 3.6.1.27). Catalysed by undecaprenyl-diphosphatase: bacA (H16_A2871).

[Other genes on the map]
- ftsI1 (H16_A3279): peptidoglycan glycosyltransferase [K03587; EC 3.4.16.4]
- ftsW (H16_A3274): cell division protein FtsW [K03588; EC 2.4.99.28]
- h16_A3160 (H16_A3160): monofunctional biosynthetic peptidoglycan transglycosylase [K03814; EC 2.4.99.28]
- h16_A3441 (H16_A3441): periplasmic multimodular transpeptidase/transglycosylase [K05366; EC 2.4.99.28, 3.4.16.4]
- h16_B1965 (H16_B1965): periplasmic multimodular transpeptidase/transglycosylase [K05366; EC 2.4.99.28, 3.4.16.4]
- h16_B2027 (H16_B2027): membrane carboxypeptidase (penicillin-binding protein) [K05366; EC 2.4.99.28, 3.4.16.4]
- h16_B2148 (H16_B2148): membrane carboxypeptidase [K05366; EC 2.4.99.28, 3.4.16.4]
- pbpC (H16_A3674): membrane carboxypeptidase (penicillin-binding protein) [K05367; EC 2.4.99.28]
- ftsI2 (H16_A0116): cell elongation specific D,D-transpeptidase [K05515; EC 3.4.16.4]
- rodA (H16_A0117): rod shape-determining protein RodA [K05837; EC 2.4.99.28]
- dac (H16_A0302): D-Alanyl-D-alanine carboxypeptidase (serine-type) [K07258; EC 3.4.16.4]
- dacB (H16_A0575): D-Alanyl-D-alanine carboxypeptidase, S13 family [K07259; EC 3.4.16.4, 3.4.21.-]
